Cardiolipin Biosynthesis CL(10:0/12:0/20:1(11Z)/28:1(11Z)) (SMP0003126, PW003924)

Organism: Saccharomyces cerevisiae
Category: Metabolite Pathway / Metabolic

Description
The biosynthesis of cardiolipin (CL) begins in the endoplasmic reticulum. Glycerone phosphate interacts with an NADPH resulting in the release of NADP and glycerol 3-phosphate. Glycerol 3-phosphate reacts with glycerol-3-phosphate O-acyltransferase resulting in the release of 1-acyl-sn-glycerol 3-phosphate (lysophosphatidic acid or LysoPA). The resulting compound reacts with an acyl-CoA via lysophosphatidate acyltransferase, resulting in the release of a phosphatidic acid (PA or 1,2-diacyl-sn-glycerol 3-phosphate). Phosphatidic acid is transported to the mitochondrial outer membrane. Once in, it gets transported into the mitochondrial inner membrane. The phosphatidic acid reacts with cytidine triphosphate through a phosphatidate cytidyltransferase resulting in the release of a CDP-diacylglycerol (CDP-DG). The resulting compound reacts with a glycerol 3-phosphate through a CDP-diacylglycerol-glycerol-3-phosphate 3-phosphatidyltransferase resulting in the release of cytidine monophosphate and phosphatidylglycerophosphate (PGP). PGP reacts with phosphatidylglycerophosphatase GEP4 resulting in the release of phosphatidylglycerol (PG). PG reacts with a CDP-DG through a cardiolipin synthase resulting in the release of CL and cytidine monophosphate. Cardiolipin remodelling begins with the removal of an acyl chain to form 1-monolysocardiolipin (1-MLCL) via the lipase Cld1p. This is followed by the enzyme Taz1p transferring an acyl chain from a phospholipid (e.g. phosphatidylcholine) to reform cardiolipin.

Steps
1. Hydrogen Ion + Glycerone phosphate + NADPH => NADP + Glycerol 3-phosphate
2. (2E)-Hexadecenoyl-CoA + Glycerol 3-phosphate => Coenzyme A + 1-palmitoylglycerol 3-phosphate; catalysed by Glycerol-3-phosphate O-acyltransferase (GPT2, SCT1)
3. Palmityl-CoA + 1-palmitoylglycerol 3-phosphate => Coenzyme A + PA(10:0/12:0); catalysed by oleoyl-CoA: lysophosphatidate acyltransferase (LOA1, ALE1, TGL4, SLC1, TGL5)
4. Transport: PA(10:0/12:0) [Endoplasmic Reticulum] => PA(10:0/12:0) [Mitochondrial Outer Membrane]; transporter: ERMES COMPLEX (MMM1, MDM12, MDM10, MDM34)
5. Transport: PA(10:0/12:0) [Mitochondrial Outer Membrane] => PA(10:0/12:0) [Inner Membrane]; transporter: Ups1/Mdm35p heterodimer (UPS1, MDM35)
6. PA(10:0/12:0) + Cytidine triphosphate + Hydrogen Ion => CDP-DG(10:0/12:0) + Pyrophosphate; catalysed by Phosphatidate cytidylyltransferase (CDS1, TAM41); EC 2.7.7.41
7. CDP-DG(10:0/12:0) + Glycerol 3-phosphate => Cytidine monophosphate + PGP(16:0/16:0) + Hydrogen Ion; catalysed by CDP-diacylglycerol--glycerol-3-phosphate 3-phosphatidyltransferase (PGS1); EC 2.7.8.5
8. Water + PGP(16:0/16:0) => PG(16:0/16:0) + Phosphate; catalysed by Phosphatidylglycerophosphatase GEP4, mitochondrial (GEP4); EC 3.1.3.27
9. PG(16:0/16:0) + CDP-DG(20:1(11Z)/28:1(11Z)) => Cytidine monophosphate + CL(10:0/12:0/20:1(11Z)/28:1(11Z)) + Hydrogen Ion; catalysed by Cardiolipin synthase (CMP-forming) (CRD1); EC 2.7.8.41
10. CL(10:0/12:0/20:1(11Z)/28:1(11Z)) => CL(10:0/12:0/20:1(11Z)/28:1(11Z)) (the change is not specified)
11. CL(10:0/12:0/20:1(11Z)/28:1(11Z)) => 1-MLCL(0:0/16:0/16:0/16:0); catalysed by lipase Cldp1 (CENPK1137D_3078)
12. 1-MLCL(0:0/16:0/16:0/16:0) => 2-MLCL(10:0/12:0/20:1(11Z)/0:0)
13. 2-MLCL(10:0/12:0/20:1(11Z)/0:0) => 2-MLCL(10:0/12:0/20:1(11Z)/0:0) (the change is not specified)
14. 2-MLCL(10:0/12:0/20:1(11Z)/0:0) => CL(10:0/12:0/20:1(11Z)/28:1(11Z)); catalysed by transacylase Taz1p (CENPK1137D_1833)

Proteins
Glycerol-3-phosphate O-acyltransferase 2 (GPT2, P36148); Glycerol-3-phosphate O-acyltransferase 1 (SCT1, P32784); acyl-CoA:lyso-phospholipid acyltransferase (ALE1, Q08548); Probable 1-acyl-sn-glycerol-3-phosphate acyltransferase (SLC1, P33333); Lipase 4 (TGL4, P36165); Lysophosphatidic acid:oleoyl-CoA acyltransferase 1 (LOA1, Q06508); Lipase 5 (TGL5, Q12043); CDP-diacylglycerol--glycerol-3-phosphate 3-phosphatidyltransferase (PGS1, P25578); Phosphatidate cytidylyltransferase, mitochondrial (TAM41, P53230); Phosphatidylglycerophosphatase GEP4, mitochondrial (GEP4, P38812); Protein UPS1, mitochondrial (UPS1, Q05776); Mitochondrial distribution and morphology protein 34 (MDM34, P53083); Phosphatidate cytidylyltransferase (CDS1, P38221); Mitochondrial distribution and morphology protein 35 (MDM35, O60200); Maintenance of mitochondrial morphology protein 1 (MMM1, P41800); Mitochondrial distribution and morphology protein 10 (MDM10, P18409); Mitochondrial distribution and morphology protein 12 (MDM12, Q92328); Cardiolipin synthase (CMP-forming) (CRD1, Q07560); lipase Cldp1 (CENPK1137D_3078, N1P9W4); transacylase Taz1p (CENPK1137D_1833, N1NWI7)

Metabolites
(2E)-Hexadecenoyl-CoA; 1-MLCL(0:0/16:0/16:0/16:0); 1-palmitoylglycerol 3-phosphate; 2-MLCL(10:0/12:0/20:1(11Z)/0:0); CDP-DG(10:0/12:0); CDP-DG(20:1(11Z)/28:1(11Z)); CL(10:0/12:0/20:1(11Z)/28:1(11Z)); Coenzyme A; Cytidine monophosphate; Cytidine triphosphate; Glycerol 3-phosphate; Glycerone phosphate; Hydrogen Ion; NADP; NADPH; PA(10:0/12:0); PG(16:0/16:0); PGP(16:0/16:0); Palmityl-CoA; Phosphate; Pyrophosphate; Water

References
PMID 8196651, PMID 7961476, PMID 15210723, PMID 7476212, PMID 8789261, PMID 9169874, PMID 11544256, PMID 8196765, PMID 24374639, PMID 7608137, PMID 1332308, PMID 8972579, PMID 8203164